De Novo Triacylglycerol Biosynthesis TG(15:0/22:2(13Z,16Z)/22:5(7Z,10Z,13Z,16Z,19Z)) (SMP0089109, PW090128)

Organism: Rattus norvegicus
Category: Metabolic

Reactions and transport:
1. NADH + Dihydroxyacetone phosphate + Hydrogen Ion => NAD + Glycerol 3-phosphate; catalysed by Glycerol-3-phosphate dehydrogenase [NAD(+)], cytoplasmic (Gpd1l)
2. Pentadecanoyl-CoA + Glycerol 3-phosphate => Coenzyme A + LPA(15:0/0:0); catalysed by Glycerol-3-phosphate acyltransferase 2, mitochondrial (Gpat2)
3. Transport: LPA(15:0/0:0) [Mitochondrial Outer Membrane] => LPA(15:0/0:0) [Endoplasmic Reticulum Membrane]
4. LPA(15:0/0:0) + Docosadienoyl-CoA => Coenzyme A + PA(15:0/22:2(13Z,16Z)); catalysed by 1-acylglycerol-3-phosphate O-acyltransferase 1
5. Water + PA(15:0/22:2(13Z,16Z)) => DG(15:0/22:2(13Z,16Z)/0:0) + Phosphate; catalysed by Lipin 2
6. Clupanodonoyl-CoA + DG(15:0/22:2(13Z,16Z)/0:0) => Coenzyme A + TG(15:0/22:2(13Z,16Z)/22:5(7Z,10Z,13Z,16Z,19Z)); catalysed by Diacylglycerol O-acyltransferase (Dgat1)

Linked pathways:
Glycolysis via Dihydroxyacetone phosphate

Proteins:
Glycerol-3-phosphate dehydrogenase [NAD(+)] (Gpd1l, D3ZAP9); Glycerol-3-phosphate acyltransferase 2, mitochondrial (Gpat2, D3ZI76); 1-acylglycerol-3-phosphate O-acyltransferase 1; Lipin 2; Diacylglycerol O-acyltransferase 1 (Dgat1, Q9ERM3)

Metabolites:
Clupanodonoyl-CoA; Coenzyme A; DG(15:0/22:2(13Z,16Z)/0:0); Dihydroxyacetone phosphate; Docosadienoyl-CoA; Glycerol 3-phosphate; Hydrogen Ion; LPA(15:0/0:0); NAD; NADH; PA(15:0/22:2(13Z,16Z)); Pentadecanoyl-CoA; Phosphate; TG(15:0/22:2(13Z,16Z)/22:5(7Z,10Z,13Z,16Z,19Z)); Water

Summary:
A triglyceride (TG, triacylglycerol, TAG, or triacylglyceride) is an ester derived from glycerol and three fatty acids. Triglycerides are the main constituents of body fat in humans and other animals, as well as vegetable fat. They are also present in the blood to enable the bidirectional transference of adipose fat and blood glucose from the liver, and are a major component of human skin oils (Wikipedia). De novo biosynthesis of triglycerides is also known as the phosphatidic acid pathway, and it is mainly associated with the liver and adipose tissue. All membrane-localized enzymes are coloured dark green in the image. First, dihydroxyacetone phosphate (or glycerone phosphate) from glycolysis is used by the cytosolic enzyme glycerol-3-phosphate dehydrogenase [NAD(+)] to synthesize sn-glycerol 3-phosphate. Second, the mitochondrial outer membrane enzyme glycerol-3-phosphate acyltransferase esterifies an acyl-group to the sn-1 position of sn-glycerol 3-phosphate to form 1-acyl-sn-glycerol 3-phosphate (lysophosphatidic acid or LPA). The next three steps are localized to the endoplasmic reticulum membrane. The enzyme 1-acyl-sn-glycerol-3-phosphate acyltransferase converts LPA into phosphatidic acid (1,2-diacyl-sn-glycerol 3-phosphate) by esterifying an acyl-group to the sn-2 position of the glycerol backbone. Next, magnesium-dependent phosphatidate phosphatase catalyzes the conversion of phosphatidic acid into diacylglycerol. Last, the enzyme diacylglycerol O-acyltransferase synthesizes triacylglycerol from diacylglycerol and a fatty acyl-CoA.